Fructose and mannose metabolism in Gardnerella vaginalis
Subsystem of 2702.328 (emmamglass/bacterialvaginosis_interactions), a genome-scale metabolic model of Gardnerella vaginalis. It holds 8 reactions and 8 genes.
The model file names no subsystems; reactions are grouped by the subsystem or pathway that their identifiers have in BiGG, VMH, KEGG or MetaCyc, so a group may be only a fragment of its pathway.
Gene identifiers with a prefix, such as bad:BAD_0422, appear to be sequence matches in KEGG and can belong to other species.

1. alpha-D-Glucose aldose-ketose-isomerase (rxn32387_c), EC 5.3.1.5
   ALPHA-D-GLUCOSE <-> D-Fructose  (cytosol)
   Genes: bad:BAD_0422

2. ATP:D-fructose 6-phosphotransferase (rxn32658_c), EC 2.7.1.1, 2.7.1.4
   D-Fructose + ATP <-> 6-O-phosphonato-beta-D-fructofuranose + ADP + H+  (cytosol)
   Genes: gvh:HMPREF9231_0350

3. D-Mannose 6-phosphate 1,6-phosphomutase (rxn32754_c), EC 5.4.2.8
   D-Mannose1-phosphate <-> D-mannose-6-phosphate  (cytosol)
   Genes: hea:HL652_03140

4. L-Fuculose-1-Phosphate Lactaldehyde-Lyase (rxn31851_c), EC 4.1.2.17
   L-Fuculose1-phosphate <-> Glycerone-phosphate + L-Lactaldehyde  (cytosol)
   Genes: rpne:NCTC8284_00979

5. D-Fructose 1-phosphate D-glyceraldehyde-3-phosphate-lyase (rxn38459_c), EC 4.1.2.13
   D-fructose-1-phosphate <-> D-Glyceraldehyde + Glycerone-phosphate  (cytosol)
   Genes: gvh:HMPREF9231_1338

6. Mannose-1-Phosphate Guanylyltransferase (rxn33633_c), EC 2.7.7.13
   GTP + D-Mannose1-phosphate -> GDP-mannose + PPi  (cytosol)
   Genes: ful:C4N20_04100

7. L-Fuconate hydro-lyase (rxn02617_c), EC 4.2.1.68
   L-Fuconate -> 2-Dehydro-3-deoxy-L-fuconate + H2O  (cytosol)
   Genes: gvg:HMPREF0421_20695

8. L-fucose:NAD+ 1-oxidoreductase (rxn14044_c), EC 1.1.1.122
   L-Fucose + NAD <-> L-Fucono-1,5-lactone + NADH + H+  (cytosol)
   Genes: gvg:HMPREF0421_20694

Genes: gvh:HMPREF9231_0350, bad:BAD_0422, hea:HL652_03140, rpne:NCTC8284_00979, ful:C4N20_04100, gvg:HMPREF0421_20695, gvh:HMPREF9231_1338, gvg:HMPREF0421_20694